AGORA 1.03 Bacteroides pyogenes DSM20611: Galactose metabolism
Organism: Bacteroides pyogenes DSM20611
6 reactions and 9 genes.

1. 2-dehydro-3-deoxy-6-phosphogalactonate aldolase, EC 4.1.2.21, 4.1.2.55
   2-Dehydro-3-deoxy-D-galactonate 6-phosphate ⇌ Glyceraldehyde 3-phosphate + pyruvate  (cytosol)
   Genes: g.207059.CDS.2069

2. b-galactosidase, EC 3.2.1.108, 3.2.1.23
   H2O + Lactose → D-Galactose + D-glucose  (cytosol)
   Genes: (g.207059.CDS.467 or g.207059.CDS.2182 or g.207059.CDS.765 or g.207059.CDS.1298 or g.207059.CDS.2856) or (g.207059.CDS.2856 or g.207059.CDS.1298 or g.207059.CDS.2182 or g.207059.CDS.467 or g.207059.CDS.765)

3. Galactokinase
   ATP + D-Galactose → ADP + (2R,3R,4S,5R,6R)-3,4,5-trihydroxy-6-(hydroxymethyl)oxan-2-yl phosphate + H+  (cytosol)
   Genes: g.207059.CDS.626

4. UDPglucose-Hexose-1-Phosphate Uridylyltransferase, EC 2.7.7.12
   (2R,3R,4S,5R,6R)-3,4,5-trihydroxy-6-(hydroxymethyl)oxan-2-yl phosphate + UDPglucose ⇌ D-Glucose 1-phosphate + UDP-D-galactose(2-)  (cytosol)

5. UTP-Glucose-1-Phosphate Uridylyltransferase
   D-Glucose 1-phosphate + H+ + UTP ⇌ Diphosphate + UDPglucose  (cytosol)
   Genes: unknown gene

6. UDPglucose 4-Epimerase, EC 5.1.3.2
   UDPglucose ⇌ UDP-D-galactose(2-)  (cytosol)
   Genes: g.207059.CDS.681 or g.207059.CDS.1769